One subsystem of Model Exported from COBRA Toolbox (emilpaulitz/PCM), a genome-scale metabolic model of Arabidopsis thaliana: 4 reactions and 9 genes.

- Adenosine 5-triphosphate + NAD+ -> NADP+ + Adenosine 5-diphosphate + H+, proton in the chloroplast. NAD kinase (EC 2.7.1.23), encoded by LOC120075438.
- NAD+ + NADPH <-> NADH + NADP+ in the chloroplast. NADPH:NAD+ oxidoreductase (EC 1.6.1.1, 1.6.1.2, 1.6.1.3), no gene assigned.
- H2O, water + NADP+ -> NAD+ + Orthophosphate in the chloroplast. NADP+ 2'-phosphohydrolase (EC 3.1.3.108), encoded by GRMZM5G839422_T01.CDS or GRMZM2G110063_T01.CDS or GRMZM2G110063_T02.CDS. Evidence and GPR from Uniprot or BRENDA
- Adenosine 5-triphosphate + NADH -> NADPH + Adenosine 5-diphosphate + H+, proton in the chloroplast. ATP:NADH 2'-phosphotransferase (EC 2.7.1.86), encoded by Potri.001G256100 or Potri.009G051500 or Potri.T085300 or Potri.011G104400 or Potri.T085900. Evidence and GPR from Uniprot or BRENDA

Genes: LOC120075438, GRMZM5G839422_T01.CDS, GRMZM2G110063_T01.CDS, GRMZM2G110063_T02.CDS, Potri.001G256100, Potri.009G051500, Potri.T085300, Potri.011G104400, Potri.T085900

Subsystem: MetaCyc:NAD(P)/NADPH interconversion